Path2Models BMID000000142251: Tropane, piperidine and pyridine alkaloid biosynthesis
Organism: Bifidobacterium bifidum BGN4
2 reactions and 2 genes.
The model assigns no subsystems; reactions are grouped by the KEGG pathway of their KEGG reaction, so a group may be only a fragment of its pathway. Arrows are two-way because the pipeline did not curate directions.

1. L-Phenylalanine:2-oxoglutarate aminotransferase (MNXR32168_i), EC 2.6.1.1, 2.6.1.24, 2.6.1.42, 2.6.1.5, 2.6.1.57, 2.6.1.58, 2.6.1.60, 2.6.1.7, 2.6.1.9
   2-oxoglutarate + L-phenylalanine <=> keto-phenylpyruvate + L-glutamate  (intracellular)
   Genes: BBB_0506 or BBB_0274

2. L-phenylalanine:pyruvate aminotransferase (MNXR8072_i), EC 2.6.1.58
   pyruvate + L-phenylalanine <=> keto-phenylpyruvate + L-alanine zwitterion  (intracellular)
   Genes: BBB_0274 or BBB_0506

Genes: BBB_0506, BBB_0274